A KEGG organism pathway
Organism: Chitinophaga sp. 180180018-2 (Prokaryotes > Bacteria > Bacteroidota > Chitinophaga)
Projected from a reference pathway through KEGG orthologs, so not all of it need apply to this organism.
Only part of this genome's gene assignments is listed here.

Reaction sequence 1 (genes listed for only part of it)
1) IMP => N6-(1,2-Dicarboxyethyl)-AMP. Reaction R01135.
2) N6-(1,2-Dicarboxyethyl)-AMP => AMP. N6-(1,2-Dicarboxyethyl)-AMP <=> Fumarate + AMP (R01083, EC 4.3.2.2). Catalysed by adenylosuccinate lyase: purB (UNH65_14050).
3) AMP <=> ADP. Reaction R00127 or R00333.
4) ADP <=> ATP. ATP + NDP <=> ADP + Nucleoside triphosphate (R00331, EC 2.7.4.6). Catalysed by nucleoside-diphosphate kinase: ndk (UNH65_13620).

Further reactions
5'-Phosphoribosyl-N-formylglycinamide => 2-(Formamido)-N1-(5'-phosphoribosyl)acetamidine. ATP + 5'-Phosphoribosyl-N-formylglycinamide + L-Glutamine + H2O <=> ADP + Orthophosphate + 2-(Formamido)-N1-(5'-phosphoribosyl)acetamidine + L-Glutamate (R04463, EC 6.3.5.3). Catalysed by phosphoribosylformylglycinamidine synthase subunit PurS: purS (UNH65_01400); phosphoribosylformylglycinamidine synthase subunit PurQ / glutaminase: purQ (UNH65_00895); phosphoribosylformylglycinamidine synthase subunit PurL: purL (UNH65_25380).
1-(5'-Phosphoribosyl)-5-amino-4-(N-succinocarboxamide)-imidazole <=> 1-(5'-Phosphoribosyl)-5-amino-4-imidazolecarboxamide. 1-(5'-Phosphoribosyl)-5-amino-4-(N-succinocarboxamide)-imidazole <=> Fumarate + 1-(5'-Phosphoribosyl)-5-amino-4-imidazolecarboxamide (R04559, EC 4.3.2.2). Catalysed by adenylosuccinate lyase: purB.
1-(5'-Phosphoribosyl)-5-amino-4-imidazolecarboxamide => 1-(5'-Phosphoribosyl)-5-formamido-4-imidazolecarboxamide. 10-Formyltetrahydrofolate + 1-(5'-Phosphoribosyl)-5-amino-4-imidazolecarboxamide <=> Tetrahydrofolate + 1-(5'-Phosphoribosyl)-5-formamido-4-imidazolecarboxamide (R04560, EC 2.1.2.3). Catalysed by phosphoribosylaminoimidazolecarboxamide formyltransferase / IMP cyclohydrolase: purH (UNH65_28945).
1-(5'-Phosphoribosyl)-5-formamido-4-imidazolecarboxamide <=> IMP. IMP + H2O <=> 1-(5'-Phosphoribosyl)-5-formamido-4-imidazolecarboxamide (R01127, EC 3.5.4.10). Catalysed by phosphoribosylaminoimidazolecarboxamide formyltransferase / IMP cyclohydrolase: purH.
IMP => Inosine. IMP + H2O <=> Inosine + Orthophosphate (R01126, EC 3.1.3.5). Catalysed by 5'/3'-nucleotidase: surE (UNH65_00830).
AMP => Adenosine. AMP + H2O <=> Adenosine + Orthophosphate (R00183, EC 3.1.3.5). Catalysed by 5'/3'-nucleotidase: surE.
GDP <=> GTP. ATP + GDP <=> ADP + GTP (R00330, EC 2.7.4.6). Catalysed by nucleoside-diphosphate kinase: ndk.
GMP => Guanosine. GMP + H2O <=> Guanosine + Orthophosphate (R01227, EC 3.1.3.5). Catalysed by 5'/3'-nucleotidase: surE.
Hypoxanthine => IMP. IMP + Diphosphate <=> Hypoxanthine + 5-Phospho-alpha-D-ribose 1-diphosphate (R01132, EC 2.4.2.8). Catalysed by hypoxanthine phosphoribosyltransferase: hpt (UNH65_01560).
dADP <=> dATP. ATP + dADP <=> ADP + dATP (R01137, EC 2.7.4.6). Catalysed by nucleoside-diphosphate kinase: ndk.
dAMP <=> Deoxyadenosine. dAMP + H2O <=> Deoxyadenosine + Orthophosphate (R02088, EC 3.1.3.5). Catalysed by 5'/3'-nucleotidase: surE.
Xanthine => Xanthosine 5'-phosphate. Xanthosine 5'-phosphate + Diphosphate <=> Xanthine + 5-Phospho-alpha-D-ribose 1-diphosphate (R02142, EC 2.4.2.8). Catalysed by hypoxanthine phosphoribosyltransferase: hpt.
Xanthosine 5'-phosphate => Xanthosine. Xanthosine 5'-phosphate + H2O <=> Xanthosine + Orthophosphate (R02719, EC 3.1.3.5). Catalysed by 5'/3'-nucleotidase: surE.
Urea => HCO3- + Ammonia. Urea + 2 H2O <=> HCO3- + 2 Ammonia (R13420, EC 3.5.1.5). Catalysed by urease subunit alpha: ureC (UNH65_23420); urease subunit gamma: ureA (UNH65_23435).
Guanine => GMP. GMP + Diphosphate <=> Guanine + 5-Phospho-alpha-D-ribose 1-diphosphate (R01229, EC 2.4.2.8). Catalysed by hypoxanthine phosphoribosyltransferase: hpt.
dGDP <=> dGTP. ATP + dGDP <=> ADP + dGTP (R01857, EC 2.7.4.6). Catalysed by nucleoside-diphosphate kinase: ndk.
dGMP <=> Deoxyguanosine. dGMP + H2O <=> Deoxyguanosine + Orthophosphate (R01968, EC 3.1.3.5). Catalysed by 5'/3'-nucleotidase: surE.
Deoxyguanosine <=> dGMP. ATP + Deoxyguanosine <=> ADP + dGMP (R01967, EC 2.7.1.113). Catalysed by deoxyguanosine kinase: UNH65_06795.
N6-Succino-2-amino-2'-deoxyadenylate => dZMP. N6-Succino-2-amino-2'-deoxyadenylate <=> dZMP + Fumarate (R12851, EC 4.3.2.2). Catalysed by adenylosuccinate lyase: purB.
dZDP => dZTP. dZDP + ATP <=> dZTP + ADP (R12853, EC 2.7.4.6). Catalysed by nucleoside-diphosphate kinase: ndk.
GTP => Guanosine 3'-diphosphate 5'-triphosphate. ATP + GTP <=> AMP + Guanosine 3'-diphosphate 5'-triphosphate (R00429, EC 2.7.6.5). Catalysed by GTP diphosphokinase / guanosine-3',5'-bis(diphosphate) 3'-diphosphatase: spoT (UNH65_00860).
Guanosine 3',5'-bis(diphosphate) <=> GDP. Guanosine 3',5'-bis(diphosphate) + H2O <=> GDP + Diphosphate (R00336, EC 3.1.7.2). Catalysed by GTP diphosphokinase / guanosine-3',5'-bis(diphosphate) 3'-diphosphatase: spoT.
IDP <=> ITP. ATP + IDP <=> ADP + ITP (R00722, EC 2.7.4.6). Catalysed by nucleoside-diphosphate kinase: ndk.
dIDP <=> dITP. ATP + dIDP <=> ADP + dITP (R03530, EC 2.7.4.6). Catalysed by nucleoside-diphosphate kinase: ndk.
3'-AMP => Adenosine. 3'-AMP + H2O <=> Adenosine + Orthophosphate (R01562, EC 3.1.3.6). Catalysed by 5'/3'-nucleotidase: surE.
Guanosine 3'-phosphate => Guanosine. Guanosine 3'-phosphate + H2O <=> Guanosine + Orthophosphate (R02148, EC 3.1.3.6). Catalysed by 5'/3'-nucleotidase: surE.
Sulfate => Adenylyl sulfate. ATP + Sulfate <=> Diphosphate + Adenylyl sulfate (R00529, EC 2.7.7.4). Catalysed by sulfate adenylyltransferase subunit 2: cysD (UNH65_03290).

Name of this pathway: Purine metabolism - Chitinophaga sp. 180180018-2
KEGG pathway chii00230
Class: Metabolism > Nucleotide metabolism

Modules complete in this genome
Adenine ribonucleotide biosynthesis, IMP => ADP,ATP (M00049)
